One subsystem of 1392476.3 (emmamglass/PATHGENN), a genome-scale metabolic model of Staphylococcus aureus subsp. aureus 6850: 3 reactions and 2 genes.
The model file names no subsystems; reactions are grouped by the subsystem or pathway that their identifiers have in BiGG, VMH, KEGG or MetaCyc, so a group may be only a fragment of its pathway.
The model names genes by KEGG entries, such as saue:RSAU_000153. These are probably homologs, not this organism's own genes.

1. (5-Glutamyl)-peptide:amino-acid 5-glutamyltransferase, EC 2.3.2.2
   L-3-Cyanoalanine + L-Glutamate <=> gamma-Glutamyl-beta-cyanoalanine + H2O  (cytosol)
   Genes: saue:RSAU_000153

2. (R)-Prunasin beta-D-glucohydrolase, EC 3.2.1.118
   H2O + (R)-Prunasin <=> Mandelonitrile + ALPHA-D-GLUCOSE  (cytosol)
   Genes: mfol:DXT68_14260

3. amygdalin beta-glucosidase, EC 3.2.1.117
   (R)-Prunasin + ALPHA-D-GLUCOSE <=> (R)-Amygdalin + H2O  (cytosol)
   Genes: mfol:DXT68_14260

Genes: saue:RSAU_000153, mfol:DXT68_14260

Subsystem: Cyanoamino acid metabolism